Cardiolipin Biosynthesis CL(12:0/14:1(9Z)/14:1(9Z)/24:1(9Z)) (PW006604)

Organism: Saccharomyces cerevisiae S288C
Source: YMDB

Proteins:
Probable 1-acyl-sn-glycerol-3-phosphate acyltransferase (SLC1, YDL052C, P33333); Glycerol-3-phosphate O-acyltransferase 1 (GPT1, YBL011W, P32784); Glycerol-3-phosphate O-acyltransferase 2 (GPT2, YKR067W, P36148); Lysophospholipid acyltransferase (ALE1, YOR175C, Q08548); CDP-diacylglycerol--glycerol-3-phosphate 3-phosphatidyltransferase (PGS1, YCL004W, P25578); Phosphatidate cytidylyltransferase (CDS1, YBR029C, P38221); Cardiolipin synthase (CRD1, YDL142C, Q07560); Lipase 5 (TGL5, YOR081C, Q12043); Lipase 4 (TGL4, YKR089C, P36165); Phosphatidylglycerophosphatase GEP4, mitochondrial (GEP4, YHR100C, P38812); Taz1p (N1NWI7); Cld1p (N1P9W4); Mitochondrial distribution and morphology protein 35 (MDM35, YKL053C-A, O60200); Mitochondrial distribution and morphology protein 10 (MDM10, YAL010C, P18409); Maintenance of mitochondrial morphology protein 1 (MMM1, YLL006W, P41800); Mitochondrial distribution and morphology protein 34 (MDM34, YGL219C, P53083); Phosphatidate cytidylyltransferase, mitochondrial (TAM41, YGR046W, P53230); Protein UPS1, mitochondrial (UPS1, YLR193C, Q05776); Lysophosphatidic acid:oleoyl-CoA acyltransferase 1 (LOA1, YPR139C, Q06508); Mitochondrial distribution and morphology protein 12 (MDM12, YOL009C, Q92328)

Metabolites:
Coenzyme A; Glycerol 3-phosphate; Pyrophosphate; LPA(16:0/0:0); Cytidine triphosphate; Palmityl-CoA; Dihydroxyacetone phosphate; Cytidine monophosphate; NADPH; NADP; hexadec-2-enoyl-CoA; palmitoyl-CoA; hydron; water; phosphate; PA(16:0/16:1(9Z)); CL(12:0/14:1(9Z)/14:1(9Z)/24:1(9Z)); 1-MLCL(0:0/12:0/14:1(9Z)/14:1(9Z)); 2-MLCL(12:0/14:1(9Z)/14:1(9Z)/0:0); CDP-DG(12:0/14:1(9Z)); CDP-DG(14:1(9Z)/24:1(9Z)); PA(12:0/14:1(9Z)); PGP(16:0/16:0); PG(16:0/16:0); Glycerone phosphate

Reactions of these enzymes among the pathway's metabolites:
1. PA(12:0/14:1(9Z)) + Hydrogen Ion + Cytidine triphosphate => Pyrophosphate + CDP-DG(12:0/14:1(9Z)); enzyme: Phosphatidate cytidylyltransferase (CDS1), Phosphatidate cytidylyltransferase, mitochondrial (TAM41)
2. CDP-DG(12:0/14:1(9Z)) + Glycerol 3-phosphate => PGP(16:0/16:0) + Hydrogen Ion + Cytidine monophosphate; enzyme: CDP-diacylglycerol--glycerol-3-phosphate 3-phosphatidyltransferase (PGS1)
3. PGP(16:0/16:0) + water => phosphate + PG(16:0/16:0); enzyme: Phosphatidylglycerophosphatase GEP4, mitochondrial (GEP4)
4. PG(16:0/16:0) + CDP-DG(14:1(9Z)/24:1(9Z)) => Cytidine monophosphate + Hydrogen Ion + CL(12:0/14:1(9Z)/14:1(9Z)/24:1(9Z)); enzyme: Cardiolipin synthase (CRD1)
5. CL(12:0/14:1(9Z)/14:1(9Z)/24:1(9Z)) => 1-MLCL(0:0/12:0/14:1(9Z)/14:1(9Z)); enzyme: Cld1p (N1P9W4)
6. 2-MLCL(12:0/14:1(9Z)/14:1(9Z)/0:0) => CL(12:0/14:1(9Z)/14:1(9Z)/24:1(9Z)); enzyme: Taz1p (N1NWI7)